# Carbon metabolism - Collinsella stercoris
KEGG pathway cstc01200
Organism: Collinsella stercoris (Prokaryotes > Bacteria > Actinomycetota > Collinsella)
The steps and any description are KEGG's general ones. This genome's genes are matched to them by orthology.
Class: Pathway map

## Pentose phosphate pathway, non-oxidative phase, fructose-6P => ribose-5P (module M00007, complete in this genome)
1) D-Fructose 6-phosphate + D-Glyceraldehyde 3-phosphate <=> D-Erythrose 4-phosphate + D-Xylulose 5-phosphate (R01067, EC 2.2.1.1). Catalysed by transketolase: LK434_07145, LK434_07150, LK434_07305, LK434_07310.
2) D-Erythrose 4-phosphate + D-Fructose 6-phosphate <=> Sedoheptulose 7-phosphate + D-Glyceraldehyde 3-phosphate. Sedoheptulose 7-phosphate + D-Glyceraldehyde 3-phosphate <=> D-Erythrose 4-phosphate + D-Fructose 6-phosphate (R08575, EC 2.2.1.2). Catalysed by transaldolase: LK434_07315.
3) Sedoheptulose 7-phosphate + D-Glyceraldehyde 3-phosphate <=> D-Ribose 5-phosphate + D-Xylulose 5-phosphate (R01641, EC 2.2.1.1). Catalysed by transketolase: LK434_07145, LK434_07150, LK434_07305, LK434_07310.
4) D-Xylulose 5-phosphate <=> D-Ribulose 5-phosphate. D-Ribulose 5-phosphate <=> D-Xylulose 5-phosphate (R01529, EC 5.1.3.1). Catalysed by ribulose-phosphate 3-epimerase: rpe (LK434_03380).
5) D-Ribulose 5-phosphate <=> D-Ribose 5-phosphate. D-Ribose 5-phosphate <=> D-Ribulose 5-phosphate (R01056, EC 5.3.1.6). Catalysed by ribose 5-phosphate isomerase B: rpiB (LK434_09025).

## Citrate cycle, first carbon oxidation, oxaloacetate => 2-oxoglutarate (module M00010, complete in this genome)
1) Oxaloacetate + Acetyl-CoA <=> Citrate. Citrate + CoA <=> Acetyl-CoA + H2O + Oxaloacetate (R00351, EC 2.3.3.1). Catalysed by citrate synthase: LK434_04925.
2) Citrate => Isocitrate. Citrate <=> cis-Aconitate + H2O (R01325, EC 4.2.1.3). Catalysed by aconitate hydratase: LK434_05340. Then: Isocitrate <=> cis-Aconitate + H2O (R01900, EC 4.2.1.3). Catalysed by aconitate hydratase: LK434_05340. Alternatively: Citrate <=> Isocitrate (R01324, EC 4.2.1.3). Catalysed by aconitate hydratase: LK434_05340.
3) Isocitrate <=> 2-Oxoglutarate. Isocitrate + NAD+ <=> 2-Oxoglutarate + CO2 + NADH + H+ (R00709, EC 1.1.1.41). Catalysed by isocitrate dehydrogenase (NAD+): LK434_06405.

## Cysteine biosynthesis, serine => cysteine (module M00021, complete in this genome)
1) L-Serine => O-Acetyl-L-serine. L-Serine + Acetyl-CoA <=> O-Acetyl-L-serine + CoA (R00586, EC 2.3.1.30). Catalysed by serine O-acetyltransferase: cysE (LK434_09525).
2) O-Acetyl-L-serine + Hydrogen sulfide => L-Cysteine. O-Acetyl-L-serine + Hydrogen sulfide <=> L-Cysteine + Acetate (R00897, EC 2.5.1.47). Catalysed by cysteine synthase: cysK (LK434_01245).

## Phosphate acetyltransferase-acetate kinase pathway, acetyl-CoA => acetate (module M00579, complete in this genome)
1) Acetyl-CoA <=> Acetyl phosphate. Acetyl-CoA + Orthophosphate <=> CoA + Acetyl phosphate (R00230, EC 2.3.1.8). Catalysed by phosphate acetyltransferase: pta (LK434_04795).
2) Acetyl phosphate <=> Acetate. ATP + Acetate <=> ADP + Acetyl phosphate (R00315, EC 2.7.2.1). Catalysed by acetate kinase: LK434_04805.

## Reductive pentose phosphate cycle (Calvin cycle) (module M00165, partly present)
1) CO2 + D-Ribulose 1,5-bisphosphate => 3-Phospho-D-glycerate. Reaction R00024. No gene is listed for this step.
2) 3-Phospho-D-glycerate <=> 3-Phospho-D-glyceroyl phosphate. ATP + 3-Phospho-D-glycerate <=> ADP + 3-Phospho-D-glyceroyl phosphate (R01512, EC 2.7.2.3). Catalysed by phosphoglycerate kinase: LK434_00935.
3) 3-Phospho-D-glyceroyl phosphate <=> D-Glyceraldehyde 3-phosphate. D-Glyceraldehyde 3-phosphate + Orthophosphate + NAD+ <=> 3-Phospho-D-glyceroyl phosphate + NADH + H+ (R01061, EC 1.2.1.12). Catalysed by glyceraldehyde 3-phosphate dehydrogenase (phosphorylating): gap (LK434_00930).
4) D-Glyceraldehyde 3-phosphate <=> Glycerone phosphate (R01015, EC 5.3.1.1). Catalysed by triosephosphate isomerase (TIM): tpiA (LK434_00940), LK434_09315.
5) D-Glyceraldehyde 3-phosphate + Glycerone phosphate <=> D-Fructose 1,6-bisphosphate. D-Fructose 1,6-bisphosphate <=> Glycerone phosphate + D-Glyceraldehyde 3-phosphate (R01068, EC 4.1.2.13). Catalysed by fructose-bisphosphate aldolase, class II: LK434_00295, LK434_00300, fba (LK434_00760), LK434_09305.
6) D-Fructose 1,6-bisphosphate => D-Fructose 6-phosphate. Reaction R00762. No gene is listed for this step.
7) D-Fructose 6-phosphate + D-Glyceraldehyde 3-phosphate <=> D-Erythrose 4-phosphate + D-Xylulose 5-phosphate. Reaction R01067 (LK434_07145, LK434_07150, LK434_07305, LK434_07310), as in step 1 of module M00007.
8) D-Erythrose 4-phosphate + Glycerone phosphate => Sedoheptulose 1,7-bisphosphate. Sedoheptulose 1,7-bisphosphate <=> Glycerone phosphate + D-Erythrose 4-phosphate (R01829, EC 4.1.2.13). Catalysed by fructose-bisphosphate aldolase, class II: LK434_00295, LK434_00300, fba, LK434_09305.
9) From the product of step 7: D-Erythrose 4-phosphate + D-Fructose 6-phosphate <=> Sedoheptulose 7-phosphate + D-Glyceraldehyde 3-phosphate. Reaction R08575 (LK434_07315), as in step 2 of module M00007.
10) From the product of step 8: Sedoheptulose 1,7-bisphosphate => Sedoheptulose 7-phosphate. Reaction R01845. No gene is listed for this step.
11) Sedoheptulose 7-phosphate + D-Glyceraldehyde 3-phosphate <=> D-Ribose 5-phosphate + D-Xylulose 5-phosphate. Reaction R01641 (LK434_07145, LK434_07150, LK434_07305, LK434_07310), as in step 3 of module M00007.
12) D-Ribose 5-phosphate <=> D-Ribulose 5-phosphate. Reaction R01056 (rpiB), as in step 5 of module M00007.
13) From the product of step 11: D-Xylulose 5-phosphate <=> D-Ribulose 5-phosphate. Reaction R01529 (rpe), as in step 4 of module M00007.
14) D-Ribulose 5-phosphate => D-Ribulose 1,5-bisphosphate. Reaction R01523. No gene is listed for this step.

## Glycolysis (Embden-Meyerhof pathway), glucose => pyruvate (module M00001, partly present)
1) alpha-D-Glucose => alpha-D-Glucose 6-phosphate. ATP + alpha-D-Glucose <=> ADP + alpha-D-Glucose 6-phosphate (R01786, EC 2.7.1.2). Catalysed by glucokinase: LK434_00890, LK434_07685.
2) alpha-D-Glucose 6-phosphate <=> D-Fructose 6-phosphate (R13199, EC 5.3.1.9). Catalysed by glucose-6-phosphate isomerase: pgi (LK434_04430).
3) D-Fructose 6-phosphate => D-Fructose 1,6-bisphosphate. ATP + D-Fructose 6-phosphate <=> ADP + D-Fructose 1,6-bisphosphate (R00756, EC 2.7.1.11). Catalysed by ATP-dependent phosphofructokinase / diphosphate-dependent phosphofructokinase: LK434_04340, LK434_09310.
4) D-Fructose 1,6-bisphosphate <=> Glycerone phosphate + D-Glyceraldehyde 3-phosphate. Reaction R01068 (LK434_00295, LK434_00300, fba, LK434_09305), as in step 5 of module M00165.
5) Glycerone phosphate <=> D-Glyceraldehyde 3-phosphate. Reaction R01015 (tpiA, LK434_09315), as in step 4 of module M00165.
6) D-Glyceraldehyde 3-phosphate <=> 3-Phospho-D-glyceroyl phosphate. Reaction R01061 (gap), as in step 3 of module M00165.
7) 3-Phospho-D-glyceroyl phosphate <=> 3-Phospho-D-glycerate. Reaction R01512 (LK434_00935), as in step 2 of module M00165.
8) 3-Phospho-D-glycerate <=> 2-Phospho-D-glycerate. 2-Phospho-D-glycerate <=> 3-Phospho-D-glycerate (R01518, EC 5.4.2.12). Catalysed by 2,3-bisphosphoglycerate-independent phosphoglycerate mutase: gpmI (LK434_00945).
9) 2-Phospho-D-glycerate <=> Phosphoenolpyruvate. Reaction R00658. No gene is listed for this step.
10) Phosphoenolpyruvate => Pyruvate. ATP + Pyruvate <=> ADP + Phosphoenolpyruvate (R00200, EC 2.7.1.40). Catalysed by pyruvate kinase: pyk (LK434_07575).

## Serine biosynthesis, glycerate-3P => serine (module M00020, partly present)
1) 3-Phospho-D-glycerate => 3-Phosphonooxypyruvate. 3-Phospho-D-glycerate + NAD+ <=> 3-Phosphonooxypyruvate + NADH + H+ (R01513, EC 1.1.1.95). Catalysed by D-3-phosphoglycerate dehydrogenase / 2-oxoglutarate reductase: LK434_04620.
2) 3-Phosphonooxypyruvate => O-Phospho-L-serine. O-Phospho-L-serine + 2-Oxoglutarate <=> 3-Phosphonooxypyruvate + L-Glutamate (R04173, EC 2.6.1.52). Catalysed by phosphoserine aminotransferase: serC (LK434_04615).
3) O-Phospho-L-serine => L-Serine. Reaction R00582. No gene is listed for this step.

## C4-dicarboxylic acid cycle, phosphoenolpyruvate carboxykinase type (module M00170, partly present)
1) Phosphoenolpyruvate => Oxaloacetate. Orthophosphate + Oxaloacetate <=> H2O + Phosphoenolpyruvate + CO2 (R00345, EC 4.1.1.31). Catalysed by phosphoenolpyruvate carboxylase: LK434_00060.
2) Oxaloacetate <=> L-Aspartate. Reaction R00355. No gene is listed for this step.
3) L-Aspartate <=> Oxaloacetate. Reaction R00355. No gene is listed for this step.
4) Oxaloacetate => Phosphoenolpyruvate. ATP + Oxaloacetate <=> ADP + Phosphoenolpyruvate + CO2 (R00341, EC 4.1.1.49). Catalysed by phosphoenolpyruvate carboxykinase (ATP): pckA (LK434_04485).

## Further reactions
  Acetyl-CoA <=> Pyruvate. 2 Reduced ferredoxin + Acetyl-CoA + CO2 + 2 H+ <=> 2 Oxidized ferredoxin + Pyruvate + CoA (R01196, EC 1.2.7.1). Catalysed by pyruvate-ferredoxin/flavodoxin oxidoreductase: nifJ (LK434_07835).
  Acetyl-CoA <=> Pyruvate. Pyruvate + CoA + Oxidized flavodoxin <=> Acetyl-CoA + CO2 + Reduced flavodoxin (R10866, EC 1.2.8.1). Catalysed by pyruvate-ferredoxin/flavodoxin oxidoreductase: nifJ.
  Formate + Tetrahydrofolate => 10-Formyltetrahydrofolate. Tetrahydrofolate + Formate + ATP <=> ADP + Orthophosphate + 10-Formyltetrahydrofolate (R00943, EC 6.3.4.3). Catalysed by formate--tetrahydrofolate ligase: LK434_01375.
  10-Formyltetrahydrofolate => 5,10-Methenyltetrahydrofolate. 5,10-Methenyltetrahydrofolate + H2O <=> 10-Formyltetrahydrofolate + H+ (R01655, EC 3.5.4.9). Catalysed by methylenetetrahydrofolate dehydrogenase (NADP+) / methenyltetrahydrofolate cyclohydrolase: folD (LK434_01380).
  5,10-Methenyltetrahydrofolate => 5,10-Methylenetetrahydrofolate. 5,10-Methylenetetrahydrofolate + NADP+ <=> 5,10-Methenyltetrahydrofolate + NADPH (R01220, EC 1.5.1.5). Catalysed by methylenetetrahydrofolate dehydrogenase (NADP+) / methenyltetrahydrofolate cyclohydrolase: folD.
  5,10-Methylenetetrahydrofolate => 5-Methyltetrahydrofolate. 5-Methyltetrahydrofolate + NAD+ <=> 5,10-Methylenetetrahydrofolate + NADH + H+ (R07168, EC 1.5.1.54). Catalysed by methylenetetrahydrofolate reductase (NADH): LK434_00205.
  D-Ribose 5-phosphate <=> 5-Phospho-alpha-D-ribose 1-diphosphate. ATP + D-Ribose 5-phosphate <=> AMP + 5-Phospho-alpha-D-ribose 1-diphosphate (R01049, EC 2.7.6.1). Catalysed by ribose-phosphate pyrophosphokinase: LK434_08375.
  alpha-D-Glucose 6-phosphate <=> beta-D-Fructose 6-phosphate (R02740, EC 5.3.1.9). Catalysed by glucose-6-phosphate isomerase: pgi.
  L-Serine => Ammonia + Pyruvate. L-Serine <=> Pyruvate + Ammonia (R00220, EC 4.3.1.17). Catalysed by L-serine dehydratase: sdaAA (LK434_02935).
  Ammonia => Carbamoyl phosphate. ATP + Ammonia + HCO3- <=> ADP + Carbamoyl phosphate + H2O (R00150, EC 2.7.2.2). Catalysed by carbamate kinase: arcC (LK434_07830).

## Modules complete in this genome
  Cysteine biosynthesis, serine => cysteine (M00021)
  Citrate cycle, first carbon oxidation, oxaloacetate => 2-oxoglutarate (M00010)
  PRPP biosynthesis, ribose-5P => PRPP (M00005)
  Pentose phosphate pathway, non-oxidative phase, fructose-6P => ribose-5P (M00007)
  Phosphate acetyltransferase-acetate kinase pathway, acetyl-CoA => acetate (M00579)
  Pyruvate oxidation, pyruvate => acetyl-CoA (M00307)
